Phenylpropanoid biosynthesis in Archaeoglobus fulgidus (strain ATCC 49558 / VC-16 / DSM 4304 / JCM 9628 / NBRC 100126)
Subsystem of Path2Models BMID000000140871, a genome-scale metabolic model of Archaeoglobus fulgidus (strain ATCC 49558 / VC-16 / DSM 4304 / JCM 9628 / NBRC 100126). It holds 3 reactions and 1 gene.
The model assigns no subsystems; reactions are grouped by the KEGG pathway of their KEGG reaction, so a group may be only a fragment of its pathway. Arrows are two-way because the pipeline did not curate directions.

1. Donor:hydrogen-peroxide oxidoreductase, EC 1.11.1.21, 1.11.1.7
   4-hydroxycinnamyl alcohol ⇌ p-hydroxyphenyl lignin  (intracellular)
   Genes: katG [AF2233]

2. Donor:hydrogen-peroxide oxidoreductase, EC 1.11.1.21, 1.11.1.7
   coniferol ⇌ guaiacyl lignin  (intracellular)
   Genes: katG [AF2233]

3. Donor:hydrogen-peroxide oxidoreductase, EC 1.11.1.21, 1.11.1.7
   sinapyl alcohol ⇌ syringal lignin  (intracellular)
   Genes: katG [AF2233]